A KEGG organism pathway
Organism: Enterobacter sp. DSM 30060 (Prokaryotes > Bacteria > Enterobacteria > Enterobacter)
Derived from the reference map by orthology, which does not show that the pathway is active here.

[Reaction sequence 1]
Step 1: Phosphoenolpyruvate + D-Erythrose 4-phosphate => 2-Dehydro-3-deoxy-D-arabino-heptonate 7-phosphate. Phosphoenolpyruvate + D-Erythrose 4-phosphate + H2O <=> 2-Dehydro-3-deoxy-D-arabino-heptonate 7-phosphate + Orthophosphate (R01826, EC 2.5.1.54). Catalysed by 3-deoxy-7-phosphoheptulonate synthase: aroF (HWQ15_02430), aroG (HWQ15_15005), aroH (HWQ15_17405).
Step 2: 2-Dehydro-3-deoxy-D-arabino-heptonate 7-phosphate => 3-Dehydroquinate. 2-Dehydro-3-deoxy-D-arabino-heptonate 7-phosphate <=> 3-Dehydroquinate + Orthophosphate (R03083, EC 4.2.3.4). Catalysed by 3-dehydroquinate synthase: aroB (HWQ15_06230).
Step 3: 3-Dehydroquinate <=> 3-Dehydroshikimate. 3-Dehydroquinate <=> 3-Dehydroshikimate + H2O (R03084, EC 4.2.1.10). Catalysed by 3-dehydroquinate dehydratase II: aroQ (HWQ15_05675).
Step 4: 3-Dehydroshikimate <=> Shikimate. Shikimate + NADP+ <=> 3-Dehydroshikimate + NADPH + H+ (R02413, EC 1.1.1.25). Catalysed by shikimate dehydrogenase: aroE (HWQ15_05790).
Step 5: Shikimate => Shikimate 3-phosphate. ATP + Shikimate <=> ADP + Shikimate 3-phosphate (R02412, EC 2.7.1.71). Catalysed by shikimate kinase: aroK (HWQ15_06235), aroL (HWQ15_13210).
Step 6: Shikimate 3-phosphate <=> 5-O-(1-Carboxyvinyl)-3-phosphoshikimate. Phosphoenolpyruvate + Shikimate 3-phosphate <=> Orthophosphate + 5-O-(1-Carboxyvinyl)-3-phosphoshikimate (R03460, EC 2.5.1.19). Catalysed by 3-phosphoshikimate 1-carboxyvinyltransferase: aroA (HWQ15_15930).
Step 7: 5-O-(1-Carboxyvinyl)-3-phosphoshikimate => Chorismate. 5-O-(1-Carboxyvinyl)-3-phosphoshikimate <=> Chorismate + Orthophosphate (R01714, EC 4.2.3.5). Catalysed by chorismate synthase: aroC (HWQ15_01115).

[Reaction sequence 2]
Step 1: Chorismate => Anthranilate. Chorismate + Ammonia <=> Anthranilate + Pyruvate + H2O (R00985, EC 4.1.3.27). Catalysed by anthranilate synthase component I: HWQ15_20920; anthranilate synthase/phosphoribosyltransferase: trpD (HWQ15_20925). Alternatively: Chorismate + L-Glutamine <=> Anthranilate + Pyruvate + L-Glutamate (R00986, EC 4.1.3.27). Catalysed by anthranilate synthase component I: HWQ15_20920; anthranilate synthase/phosphoribosyltransferase: trpD.
Step 2: Anthranilate <=> N-(5-Phospho-D-ribosyl)anthranilate. N-(5-Phospho-D-ribosyl)anthranilate + Diphosphate <=> Anthranilate + 5-Phospho-alpha-D-ribose 1-diphosphate (R01073, EC 2.4.2.18). Catalysed by anthranilate synthase/phosphoribosyltransferase: trpD.
Step 3: N-(5-Phospho-D-ribosyl)anthranilate <=> 1-(2-Carboxyphenylamino)-1-deoxy-D-ribulose 5-phosphate (R03509, EC 5.3.1.24). Catalysed by indole-3-glycerol phosphate synthase / phosphoribosylanthranilate isomerase: trpCF (HWQ15_20930).
Step 4: 1-(2-Carboxyphenylamino)-1-deoxy-D-ribulose 5-phosphate <=> Indoleglycerol phosphate. 1-(2-Carboxyphenylamino)-1-deoxy-D-ribulose 5-phosphate <=> Indoleglycerol phosphate + CO2 + H2O (R03508, EC 4.1.1.48). Catalysed by indole-3-glycerol phosphate synthase / phosphoribosylanthranilate isomerase: trpCF.
Step 5: Indoleglycerol phosphate <=> L-Tryptophan. L-Serine + Indoleglycerol phosphate <=> L-Tryptophan + D-Glyceraldehyde 3-phosphate + H2O (R02722, EC 4.2.1.20). Catalysed by tryptophan synthase alpha chain: trpA (HWQ15_20940); tryptophan synthase beta chain: trpB (HWQ15_20935).

[Reaction sequence 3]
Step 1: Chorismate <=> Prephenate (R01715, EC 5.4.99.5). Catalysed by chorismate mutase / prephenate dehydratase: pheA (HWQ15_02415); chorismate mutase / prephenate dehydrogenase: tyrA (HWQ15_02425).
Step 2: Prephenate => Phenylpyruvate. Prephenate <=> Phenylpyruvate + H2O + CO2 (R01373, EC 4.2.1.51). Catalysed by chorismate mutase / prephenate dehydratase: pheA.
Step 3: Phenylpyruvate <=> L-Phenylalanine. L-Phenylalanine + 2-Oxoglutarate <=> Phenylpyruvate + L-Glutamate (R00694, EC 2.6.1.1, 2.6.1.57, 2.6.1.9). Catalysed by aspartate aminotransferase: HWQ15_16025; histidinol-phosphate aminotransferase: hisC (HWQ15_23015); aromatic-amino-acid transaminase: tyrB (HWQ15_09895).

[Reaction sequence 4]
Step 1: Chorismate <=> Prephenate. Reaction R01715 (pheA, tyrA), as in step 1 of reaction sequence 3.
Step 2: Prephenate <=> 3-(4-Hydroxyphenyl)pyruvate. Prephenate + NAD+ <=> 3-(4-Hydroxyphenyl)pyruvate + CO2 + NADH + H+ (R01728, EC 1.3.1.12). Catalysed by chorismate mutase / prephenate dehydrogenase: tyrA.
Step 3: 3-(4-Hydroxyphenyl)pyruvate <=> L-Tyrosine. L-Tyrosine + 2-Oxoglutarate <=> 3-(4-Hydroxyphenyl)pyruvate + L-Glutamate (R00734, EC 2.6.1.1, 2.6.1.57, 2.6.1.9). Catalysed by aspartate aminotransferase: HWQ15_16025; histidinol-phosphate aminotransferase: hisC; aromatic-amino-acid transaminase: tyrB.

[Further reactions]
- Prephenate => L-Arogenate. Oxaloacetate + L-Arogenate <=> L-Aspartate + Prephenate (R01731, EC 2.6.1.57). Catalysed by aromatic-amino-acid transaminase: tyrB.
- L-Arogenate => L-Phenylalanine. L-Arogenate <=> L-Phenylalanine + H2O + CO2 (R00691, EC 4.2.1.51). Catalysed by chorismate mutase / prephenate dehydratase: pheA.
- Shikimate <=> 3-Dehydroshikimate. Shikimate + PQQ <=> 3-Dehydroshikimate + PQQH2 (R02415, EC 1.1.5.8). Catalysed by quinate dehydrogenase (quinone): HWQ15_18525.
- Indoleglycerol phosphate <=> Indole. Indoleglycerol phosphate <=> Indole + D-Glyceraldehyde 3-phosphate (R02340, EC 4.2.1.20). Catalysed by tryptophan synthase alpha chain: trpA; tryptophan synthase beta chain: trpB.
- Indole => L-Tryptophan. L-Serine + Indole <=> L-Tryptophan + H2O (R00674, EC 4.2.1.20). Catalysed by tryptophan synthase alpha chain: trpA; tryptophan synthase beta chain: trpB.
- Quinate <=> 3-Dehydroquinate. Quinate + PQQ <=> PQQH2 + 3-Dehydroquinate (R01873, EC 1.1.5.8). Catalysed by quinate dehydrogenase (quinone): HWQ15_18525.

This pathway is Phenylalanine, tyrosine and tryptophan biosynthesis - Enterobacter sp. DSM 30060.
KEGG pathway ens00400
Class: Metabolism > Amino acid metabolism

[Modules complete in this genome]
- Shikimate pathway, phosphoenolpyruvate + erythrose-4P => chorismate (M00022)
- Tryptophan biosynthesis, chorismate => tryptophan (M00023)
- Phenylalanine biosynthesis, chorismate => phenylpyruvate => phenylalanine (M00024)
- Tyrosine biosynthesis, chorismate => HPP => tyrosine (M00025)
